Histidine metabolism in Ligilactobacillus salivarius
Subsystem of Lactobacillus salivarius strain KLW010 (Tjmoutinho/Lactobacillus), a genome-scale metabolic model of Ligilactobacillus salivarius. It holds 4 reactions and 4 genes.
The model file names no subsystems; reactions are grouped by the subsystem or pathway that their identifiers have in BiGG, VMH, KEGG or MetaCyc, so a group may be only a fragment of its pathway.

reaction | equation | compartment | EC | gene rule | PMID
N-Formyl-L-aspartate amidohydrolase | H2O + N-Formyl-L-aspartate <-> L-Aspartate + Formate | cytosol | 3.5.1.15, 3.5.1.8 | 1624__SBML_DOTdSBML_DOT__peg_._1213 | -
N-Formimino-L-glutamate formiminohydrolase | L-Glutamate + Formamide -> H2O + N-Formimino-L-glutamate | cytosol | 3.5.3.8 | 1624__SBML_DOTdSBML_DOT__peg_._716 | -
5-Formiminotetrahydrofolate:L-glutamate N-formiminotransferase | L-Glutamate + 5-Formiminotetrahydrofolate <-> Tetrahydrofolate + N-Formimino-L-glutamate | cytosol | 2.1.2.5 | 1624__SBML_DOTdSBML_DOT__peg_._659 | -
D-erythro-1-(Imidazol-4-yl)glycerol 3-phosphate hydro-lyase | D-erythro-imidazol-glycerol-phosphate -> H2O + imidazole acetol-phosphate | cytosol | 4.2.1.19 | 1624__SBML_DOTdSBML_DOT__peg_._46 | -